Cardiolipin Biosynthesis CL(18:1(9Z)/18:3(6Z,9Z,12Z)/18:3(6Z,9Z,12Z)/20:3(8Z,11Z,14Z)) (SMP0084916, PW085934)

Organism: Caenorhabditis elegans
Category: Metabolic

Reactions and transport:
1. NADH + Dihydroxyacetone phosphate + Hydrogen Ion => NAD + Glycerol 3-phosphate; catalysed by Glycerol-3-phosphate dehydrogenase [NAD(+)], cytoplasmic (gpdh-2)
2. Oleoyl-CoA + Glycerol 3-phosphate => Coenzyme A + LPA(18:1(9Z)/0:0); catalysed by Probable glycerol-3-phosphate acyltransferase, mitochondrial (acl-6)
3. LPA(18:1(9Z)/0:0) + gamma-Linolenoyl-CoA => Coenzyme A + PA(18:1(9Z)/18:3(6Z,9Z,12Z)); catalysed by Putative 1-acyl-sn-glycerol-3-phosphate acyltransferase acl-1 (acl-1)
4. Transport: PA(18:1(9Z)/18:3(6Z,9Z,12Z)) [Mitochondrial Outer Membrane] => PA(18:1(9Z)/18:3(6Z,9Z,12Z)) [Mitochondrial Inner Membrane]
5. Cytidine triphosphate + PA(18:1(9Z)/18:3(6Z,9Z,12Z)) => CDP-DG(18:1(9Z)/18:3(6Z,9Z,12Z)) + Pyrophosphate; catalysed by Phosphatidate cytidylyltransferase (cdgs-1); EC 2.7.7.41
6. CDP-DG(18:1(9Z)/18:3(6Z,9Z,12Z)) + Glycerol 3-phosphate => Cytidine monophosphate + PGP(18:1(9Z)/18:3(6Z,9Z,12Z)); catalysed by CDP-diacylglycerol--glycerol-3-phosphate 3-phosphatidyltransferase (pgs-1); EC 2.7.8.5
7. Water + PGP(18:1(9Z)/18:3(6Z,9Z,12Z)) => PG(18:1(9Z)/18:3(6Z,9Z,12Z)) + Phosphate; catalysed by Uncharacterized protein (F13D11.3)
8. PG(18:1(9Z)/18:3(6Z,9Z,12Z)) + CDP-DG(18:3(6Z,9Z,12Z)/20:3(8Z,11Z,14Z)) => Cytidine monophosphate + CL(18:1(9Z)/18:3(6Z,9Z,12Z)/18:3(6Z,9Z,12Z)/20:3(8Z,11Z,14Z)); catalysed by Probable cardiolipin synthase (CMP-forming) (crls-1)

Linked pathways:
Glycolysis via Dihydroxyacetone phosphate

Proteins:
Probable glycerol-3-phosphate dehydrogenase 2 (gpdh-2, P34517); Probable cardiolipin synthase (CMP-forming) (crls-1, O01916); Uncharacterized protein (F13D11.3, Q19388); CDP-diacylglycerol--glycerol-3-phosphate 3-phosphatidyltransferase (pgs-1, Q9BL79); Phosphatidate cytidylyltransferase (cdgs-1, P53439); Putative 1-acyl-sn-glycerol-3-phosphate acyltransferase acl-1 (acl-1, Q93841); Probable glycerol-3-phosphate acyltransferase, mitochondrial (acl-6, Q22949)

Metabolites:
CDP-DG(18:1(9Z)/18:3(6Z,9Z,12Z)); CDP-DG(18:3(6Z,9Z,12Z)/20:3(8Z,11Z,14Z)); CL(18:1(9Z)/18:3(6Z,9Z,12Z)/18:3(6Z,9Z,12Z)/20:3(8Z,11Z,14Z)); Coenzyme A; Cytidine monophosphate; Cytidine triphosphate; Dihydroxyacetone phosphate; Glycerol 3-phosphate; Hydrogen Ion; LPA(18:1(9Z)/0:0); NAD; NADH; Oleoyl-CoA; PA(18:1(9Z)/18:3(6Z,9Z,12Z)); PG(18:1(9Z)/18:3(6Z,9Z,12Z)); PGP(18:1(9Z)/18:3(6Z,9Z,12Z)); Phosphate; Pyrophosphate; Water; gamma-Linolenoyl-CoA

Summary:
Cardiolipin (CL) is an important component of the inner mitochondrial membrane where it constitutes about 20% of the total lipid composition. It is essential for the optimal function of numerous enzymes that are involved in mitochondrial energy metabolism (Wikipedia). Cardiolipin biosynthesis occurs mainly in the mitochondria, but there also exists an alternative synthesis route for CDP-diacylglycerol that takes place in the endoplasmic reticulum. This second route may supplement this pathway. All membrane-localized enzymes are coloured dark green in the image. First, dihydroxyacetone phosphate (or glycerone phosphate) from glycolysis is used by the cytosolic enzyme glycerol-3-phosphate dehydrogenase [NAD(+)] to synthesize sn-glycerol 3-phosphate. Second, the mitochondrial outer membrane enzyme glycerol-3-phosphate acyltransferase esterifies an acyl-group to the sn-1 position of sn-glycerol 3-phosphate to form 1-acyl-sn-glycerol 3-phosphate (lysophosphatidic acid or LPA). Third, the enzyme 1-acyl-sn-glycerol-3-phosphate acyltransferase converts LPA into phosphatidic acid (PA or 1,2-diacyl-sn-glycerol 3-phosphate) by esterifying an acyl-group to the sn-2 position of the glycerol backbone. PA is then transferred to the inner mitochondrial membrane to continue cardiolipin synthesis. Fourth, magnesium-dependent phosphatidate cytidylyltransferase catalyzes the conversion of PA into CDP-diacylglycerol. Fifth, CDP-diacylglycerol--glycerol-3-phosphate 3-phosphatidyltransferase synthesizes phosphatidylglycerophosphate (PGP). Sixth, phosphatidylglycerophosphatase and protein-tyrosine phosphatase dephosphorylates PGP to form phosphatidylglycerol (PG). Last, cardiolipin synthase catalyzes the synthesis of cardiolipin by transferring a phosphatidyl group from a second CDP-diacylglycerol to PG.